Fructose and mannose metabolism in Propionibacterium acidipropionici (strain ATCC 4875 / DSM 20272 / JCM 6432 / NBRC 12425 / NCIMB 8070)
Subsystem of Path2Models BMID000000142179, a genome-scale metabolic model of Propionibacterium acidipropionici (strain ATCC 4875 / DSM 20272 / JCM 6432 / NBRC 12425 / NCIMB 8070). It holds 16 reactions and 25 genes.
The model assigns no subsystems; reactions are grouped by the KEGG pathway of their KEGG reaction, so a group may be only a fragment of its pathway. Arrows are two-way because the pipeline did not curate directions.

1. D-fructose-1,6-bisphosphate D-glyceraldehyde-3-phosphate-lyase (glycerone-phosphate-forming), EC 4.1.2.13
   D-fructofuranose 1,6-bisphosphate(4-) <=> D-glyceraldehyde 3-phosphate + glycerone phosphate  (intracellular)
   Genes: PACID_07280 or PACID_07960 or PACID_08260

2. D-glyceraldehyde-3-phosphate aldose-ketose-isomerase, EC 5.3.1.1
   glycerone phosphate <=> D-glyceraldehyde 3-phosphate  (intracellular)
   Genes: PACID_08280 or PACID_13210

3. D-Fructose 1-phosphate D-glyceraldehyde-3-phosphate-lyase, EC 4.1.2.13
   D-glyceraldehyde + glycerone phosphate <=> D-fructofuranose 1-phosphate(2-)  (intracellular)
   Genes: PACID_07280 or PACID_07960 or PACID_08260

4. Protein-N(pai)-phosphohistidine:sugar N(pai)-phosphotransferase, EC 2.7.1.69
   2 H(+) + Protein histidine + D-fructofuranose 1-phosphate(2-) <=> beta-D-fructofuranose + Protein N(pi)-phospho-L-histidine  (intracellular)
   Genes: PACID_04770

5. Protein-N(pai)-phosphohistidine:sugar N(pai)-phosphotransferase, EC 2.7.1.69
   2 H(+) + Protein histidine + D-sorbitol-6-phosphate <=> D-mannitol + Protein N(pi)-phospho-L-histidine  (intracellular)
   Genes: PACID_14130

6. Protein-N(pai)-phosphohistidine:sugar N(pai)-phosphotransferase, EC 2.7.1.69
   2 H(+) + D-glucitol 6-phosphate + Protein histidine <=> D-glucitol + Protein N(pi)-phospho-L-histidine  (intracellular)
   Genes: PACID_08180 or PACID_08190 or PACID_08200 or PACID_21760 or PACID_21770 or PACID_21780

7. alpha-D-Glucose aldose-ketose-isomerase, EC 5.3.1.5
   alpha-D-glucose <=> beta-D-fructofuranose  (intracellular)
   Genes: PACID_03490

8. ATP:D-fructose 6-phosphotransferase, EC 2.7.1.1, 2.7.1.4
   H(+) + ADP + beta-D-fructofuranose 6-phosphate(2-) <=> beta-D-fructofuranose + ATP  (intracellular)
   Genes: PACID_33020

9. ATP:D-fructose 1-phosphotransferase, EC 2.7.1.3
   H(+) + ADP + D-fructofuranose 1-phosphate(2-) <=> beta-D-fructofuranose + ATP  (intracellular)
   Genes: PACID_04770

10. L-Rhamnulose-1-phosphate lactaldehyde-lyase, EC 4.1.2.19
   (S)-lactaldehyde + glycerone phosphate <=> L-rhamnulose 1-phosphate(2-)  (intracellular)
   Genes: PACID_06560

11. ATP:L-rhamnulose 1-phosphotransferase, EC 2.7.1.5
   H(+) + L-rhamnulose 1-phosphate(2-) + ADP <=> L-rhamnulose + ATP  (intracellular)
   Genes: PACID_06570

12. L-Fuculose-1-phosphate lactaldehyde-lyase, EC 4.1.2.17
   (S)-lactaldehyde + glycerone phosphate <=> L-fuculose 1-phosphate(2-)  (intracellular)
   Genes: PACID_00880 or PACID_31610

13. ATP:D-fructose-6-phosphate 1-phosphotransferase, EC 2.7.1.11
   H(+) + D-fructofuranose 1,6-bisphosphate(4-) + ADP <=> ATP + beta-D-fructofuranose 6-phosphate(2-)  (intracellular)
   Genes: PACID_02270 or PACID_04780 or PACID_33140

14. D-mannose-6-phosphate aldose-ketose-isomerase, EC 5.3.1.8
   beta-D-fructofuranose 6-phosphate(2-) <=> D-mannopyranose 6-phosphate(2-)  (intracellular)
   Genes: PACID_03660 or PACID_09040

15. diphosphate:D-fructose-6-phosphate 1-phosphotransferase, EC 2.7.1.90
   H(+) + D-fructofuranose 1,6-bisphosphate(4-) + phosphate <=> diphosphate(3-) + beta-D-fructofuranose 6-phosphate(2-)  (intracellular)
   Genes: PACID_16670 or PACID_02270 or PACID_04780 or PACID_33140

16. D-Fructose-1,6-bisphosphate 1-phosphohydrolase, EC 3.1.3.11
   H2O + D-fructofuranose 1,6-bisphosphate(4-) <=> beta-D-fructofuranose 6-phosphate(2-) + phosphate  (intracellular)
   Genes: PACID_02270 or PACID_04780 or PACID_33140

Genes: PACID_07280, PACID_07960, PACID_08260, PACID_08280, PACID_13210, PACID_02270, PACID_04780, PACID_33140, PACID_04770, PACID_03490, PACID_14130, PACID_33020, PACID_03660, PACID_09040, PACID_08180, PACID_08190, PACID_08200, PACID_21760, PACID_21770, PACID_21780, PACID_16670, PACID_06570, PACID_06560, PACID_00880, PACID_31610